AGORA2 Escherichia coli Envira 8 11: Biotin metabolism
Organism: Escherichia coli Envira 8 11
19 reactions and 12 genes.

- L-alanine + H+ + Pimeloyl-CoA ⇌ 8-Amino-7-oxononanoate + CO2 + CoA in the cytosol. 8-amino-7-oxononanoate synthase (EC 2.3.1.47), no gene assigned.
- 8-Amino-7-oxononanoate + S-Adenosyl-L-methionine ⇌ S-Adenosyl-4-methylthio-2-oxobutanoate + 7,8-Diaminononanoate in the cytosol. adenosylmethionine-8-amino-7-oxononanoate transaminase (EC 2.6.1.62), encoded by 1115997.3.1363.peg.
- ATP + CO2 + 7,8-Diaminononanoate → ADP + Dethiobiotin + 3 H+ + phosphate in the cytosol. dethiobiotin synthase (EC 6.3.3.3), encoded by 1115997.3.1367.peg or 1115997.3.2374.peg.
- S-Adenosyl-L-methionine + Dethiobiotin + Sulfur → Biotin + 5-Deoxyadenosine + H+ + L-methionine in the cytosol. Biotin synthase (EC 2.8.1.6), encoded by 1115997.3.1364.peg.
- Biotin amide + H2O ⇌ Biotin + Ammonium in the cytosol. Biotin-amide amidohydrolase, encoded by ECENVIRA811_RS25505 or WP_001298964.1.
- d-biotin d-sulfoxide + H+ + NADH → Biotin + H2O + NAD+ in the cytosol. Biotin sulfoxide reductase (EC 1.-.-.-), encoded by ECENVIRA811_RS23125.
- d-biotin d-sulfoxide + H+ + NADPH → Biotin + H2O + NADP+ in the cytosol. Biotin sulfoxide reductase (EC 1.-.-.-), encoded by ECENVIRA811_RS23125.
- Holocarboxylase (biotin covalent bound to Lys residue of apoC) + ATP + Bicarbonate → ADP + Carboxybiotin-carboxyl-carrier protein + H+ + phosphate in the cytosol. biotin-carboxyl-carrier-protein:carbon-dioxide ligase (ADP-forming), encoded by (ECENVIRA811_RS21615 and unknown gene and ECENVIRA811_RS21620 and ECENVIRA811_RS25590) or WP_000815510.1.
- Biocytin + H2O → Biotin + L-lysine in the cytosol. Biotinidase (Biotin) (EC 3.5.1.12), encoded by ECENVIRA811_RS25505 or WP_001298964.1.
- S-Adenosyl-L-methionine + Malonyl-CoA → S-Adenosyl-L-homocysteine + Malonyl-CoA methyl ester in the cytosol. Malonyl-CoA methyltransferase BioC (EC 2.1.1.197), no gene assigned.
- H+ + Malonyl-[acyl-carrier protein] + Malonyl-CoA methyl ester → 3-ketoglutaryl-ACP methyl ester + CO2 + CoA in the cytosol. Malonyl-CoA condensation catalyzed by FabH, no gene assigned.
- 3-ketoglutaryl-ACP methyl ester + H+ + NADPH → 3-hydroxyglutaryl-ACP methyl ester + NADP+ in the cytosol. 3-ketoacyl-ACP-reductase (FabG), no gene assigned.
- 3-hydroxyglutaryl-ACP methyl ester → Enoylglutaryl-ACP methyl ester + H2O in the cytosol. 3-hydroxyacyl-ACP-dehydratase (FabZ), no gene assigned.
- Enoylglutaryl-ACP methyl ester + H+ + NADPH → Glutaryl-ACP methyl ester + NADP+ in the cytosol. Enoyl-ACP-reductase (FabI), no gene assigned.
- Glutaryl-ACP methyl ester + H+ + Malonyl-[acyl-carrier protein] → 3-ketopimeloyl-ACP methyl ester + acyl carrier protein + CO2 in the cytosol. Glutaryl-ACP condensation catalyzed by FabB or FabF, no gene assigned.
- 3-ketopimeloyl-ACP methyl ester + H+ + NADPH → 3-hydroxypimeloyl-ACP methyl ester + NADP+ in the cytosol. 3-ketoacyl-ACP-reductase (FabG), no gene assigned.
- 3-hydroxypimeloyl-ACP methyl ester → Enoylpimeloyl-ACP methyl ester + H2O in the cytosol. 3-hydroxyacyl-ACP-dehydratase (FabZ), no gene assigned.
- Enoylpimeloyl-ACP methyl ester + H+ + NADPH → NADP+ + Pimeloyl-ACP methyl ester in the cytosol. Enoyl-ACP-reductase (FabI), no gene assigned.
- H2O + Pimeloyl-ACP methyl ester → H+ + methanol + Pimeloyl-ACP in the cytosol. Cleavage of ester from pimeloyl-ACP methyl ester (BioH) (EC 3.1.1.85), encoded by 1115997.3.4519_4.peg.